One subsystem of 1295140.4 (emmamglass/Bacterial_Pathogens_GENRE_Database), a genome-scale metabolic model of Haemophilus influenzae CGSHiCZ412602: 3 reactions and 2 genes.
The model file names no subsystems; reactions are grouped by the subsystem or pathway that their identifiers have in BiGG, VMH, KEGG or MetaCyc, so a group may be only a fragment of its pathway.
The model names genes by KEGG entries, such as vff:VITFI_CDS0187. These are probably homologs, not this organism's own genes.

- Phosphoribosyl-ATP + H2O -> Phosphoribosyl-AMP + PPi + 2 H+ in the cytosol. Phosphoribosyl-Atp Pyrophosphatase (EC 3.6.1.31), encoded by vff:VITFI_CDS0187.
- H2O + Phosphoribosyl-AMP <-> phosphoribosylformiminoaicar-phosphate in the cytosol. 1-(5-phospho-D-ribosyl)-AMP 1,6-hydrolase (EC 3.5.4.19), encoded by vff:VITFI_CDS0187.
- imidazole acetol-phosphate + L-Glutamate <-> L-histidinol-phosphate + 2-Oxoglutarate in the cytosol. 5-Amino-2-oxopentanoate:2-oxoglutarate aminotransferase (EC 2.6.1.9), encoded by hia:H733_1288.

Subsystem: Histidine metabolism